SRR9206388.asm1 (Gibbons-Lab/2021_microbiome_course_data): Inorganic Ion Transport and Metabolism
Organism: an organism or community that the file does not name
46 reactions and 51 genes.
The model file names no subsystems; reactions are grouped by the subsystem or pathway that their identifiers have in BiGG, VMH, KEGG or MetaCyc, so a group may be only a fragment of its pathway.

- Calcium [cytosol] + Sodium [periplasm] <-> Calcium [periplasm] + Sodium [cytosol]. Calcium / sodium antiporter (1:1), encoded by k141_408_9.
- 2 Chloride [cytosol] + H+ [periplasm] -> 2 Chloride [periplasm] + H+ [cytosol]. Chloride transport out via proton antiport (2:1) (periplasm), encoded by k141_598_109 or k141_609_469.
- ATP [cytosol] + Copper [cytosol] + H2O [cytosol] -> ADP [cytosol] + Copper [periplasm] + H+ [cytosol] + Phosphate [cytosol]. Copper (Cu+2) ABC transporter (periplasm) (EC 3.6.3.4), encoded by k141_598_73 or k141_654_54.
- ATP [cytosol] + Fe2+ [periplasm] + H2O [cytosol] -> ADP [cytosol] + Fe2+ [cytosol] + H+ [cytosol] + Phosphate [cytosol]. Iron (II) transport via ABC system (periplasm), encoded by k141_466_46.
- 4 Fe2+ + 4 H+ + O2 -> 4 Iron (Fe3+) + 2 H2O in the cytosol. Ferroxidase (EC 1.16.3.1), encoded by k141_598_39.
- Fe2+ [periplasm] + H+ [periplasm] -> Fe2+ [cytosol] + H+ [cytosol]. Iron (II) transport in via proton symport (periplasm), encoded by k141_286_74.
- ATP [cytosol] + Fe(III)dicitrate [periplasm] + H2O [cytosol] -> ADP [cytosol] + 2 Citrate [cytosol] + Iron (Fe3+) [cytosol] + H+ [cytosol] + Phosphate [cytosol]. Iron transport from ferric-dicitrate via ABC system (periplasm), encoded by k141_432_115 or k141_7_30 or (k141_598_145 and k141_654_211).
- ATP [cytosol] + Iron (Fe3+) [periplasm] + H2O [cytosol] -> ADP [cytosol] + Iron (Fe3+) [cytosol] + H+ [cytosol] + Phosphate [cytosol]. Iron (III) transport via ABC system (periplasm to cytoplasm) (EC 3.6.3.30), encoded by k141_432_293.
- ATP [cytosol] + Fe-enterobactin [periplasm] + H2O [cytosol] -> ADP [cytosol] + Fe-enterobactin [cytosol] + H+ [cytosol] + Phosphate [cytosol]. Fe-enterobactin transport via ABC system (periplasm) (EC 3.6.3.34), encoded by k141_598_145 and k141_654_211.
- FADH2 + 2 Fe-enterobactin -> 2 Enterochelin + FAD + 2 Fe2+ + 2 H+ in the cytosol. Fe-enterobactin reduction (Fe(III)-unloading), no gene assigned.
- Enterochelin [periplasm] + H+ [periplasm] -> Enterochelin [extracellular space] + H+ [cytosol]. Enterochelin transport (secretion periplasm), no gene assigned.
- ATP [cytosol] + H2O [cytosol] + Mercury charged 2 [cytosol] -> ADP [cytosol] + H+ [cytosol] + Mercury charged 2 [periplasm] + Phosphate [cytosol]. Mercury (Hg+2) ABC transporter (periplasm), encoded by k141_598_73.
- Magnesium [periplasm] -> Magnesium [cytosol]. Magnesium (+2) transport in via diffusion, encoded by k141_644_48.
- ATP [cytosol] + H2O [cytosol] + Magnesium [periplasm] -> ADP [cytosol] + H+ [cytosol] + Magnesium [cytosol] + Phosphate [cytosol]. Magnesium (Mg+2) ABC transporter (ubtake, periplasm) (EC 3.6.3.2), encoded by k141_390_78 or k141_516_15 or (k141_609_104 and k141_644_48).
- ATP [cytosol] + H2O [cytosol] + Molybdate [periplasm] -> ADP [cytosol] + H+ [cytosol] + Molybdate [cytosol] + Phosphate [cytosol]. Molybdate transport via ABC system (periplasm) (EC 3.6.3.29), encoded by k141_156_44 or k141_156_58 or k141_339_12 or k141_432_86 or k141_544_19 or k141_654_67 or (k141_432_86 and k141_544_19).
- 2 H+ [periplasm] + Sodium [cytosol] -> 2 H+ [cytosol] + Sodium [periplasm]. Sodium proton antiporter (H:NA is 2) (periplasm), encoded by k141_286_67.
- H+ [periplasm] + Sodium [cytosol] -> H+ [cytosol] + Sodium [periplasm]. Sodium transport out via proton antiport (cytoplasm to periplasm), encoded by k141_390_289 or k141_598_16 or k141_609_69 or k141_635_9.
- Ammonium [periplasm] <-> Ammonium [cytosol]. Ammonia reversible transport (periplasm), encoded by k141_286_161 (can also be spontaneous).
- O2 [periplasm] <-> O2 [cytosol]. O2 transport via diffusion (periplasm), spontaneous (no gene).
- Phosphate [cytosol] -> Phosphate [periplasm]. Phosphate export via facillated diffusion (periplasm), encoded by k141_516_18.
- ATP [cytosol] + H2O [cytosol] + Phosphate [periplasm] -> ADP [cytosol] + H+ [cytosol] + 2 Phosphate [cytosol]. Phosphate transport via ABC system (uptake, periplasm) (EC 3.6.3.27), encoded by k141_544_18 and k141_544_19 and k141_544_20.
- ATP [cytosol] + H2O [cytosol] + Salmochelin-S4-Fe-III [periplasm] -> ADP [cytosol] + H+ [cytosol] + Phosphate [cytosol] + Salmochelin-S4-Fe-III [cytosol]. Salmochelin S4 Fe III transport via ABC system periplasm, encoded by k141_598_145 and k141_654_211.
- FADH2 + 2 Salmochelin-S4-Fe-III -> FAD + 2 Fe2+ + 4 H+ + 2 Salmochelin-S4 in the cytosol. Salmochelin S4 Fe III reduction Fe III unloading, no gene assigned.
- H+ [periplasm] + Salmochelin-S4 [periplasm] -> H+ [cytosol] + Salmochelin-S4 [extracellular space]. Salmochelin S4 transport secretion periplasm, no gene assigned.
- Selenite [extracellular space] <-> Selenite [cytosol]. Selenite transport via diffusion, cytosol, no gene assigned.
- 2 H+ [periplasm] + Selenate [periplasm] -> 2 H+ [cytosol] + Selenate [cytosol]. Selenate transport via proton symport (periplasm), encoded by k141_654_67.
- H+ [periplasm] + Sulfate [periplasm] -> H+ [cytosol] + Sulfate [cytosol]. Sulfate transport in via proton symport (periplasm to cytoplasm), encoded by k141_408_73.
- ATP [cytosol] + H2O [cytosol] + Sulfate [periplasm] -> ADP [cytosol] + H+ [cytosol] + Phosphate [cytosol] + Sulfate [cytosol]. Sulfate transport via ABC system (periplasm) (EC 3.6.3.25), encoded by k141_156_58 or k141_339_12 or k141_432_86 or k141_432_9 or k141_544_19 or k141_654_67 or (k141_432_86 and k141_544_19).
- ATP [cytosol] + H2O [cytosol] + Thiosulfate [periplasm] -> ADP [cytosol] + H+ [cytosol] + Phosphate [cytosol] + Thiosulfate [cytosol]. Thiosulfate transport via ABC system (periplasm) (EC 3.6.3.25), encoded by k141_156_58 or k141_339_12 or k141_654_67.
- ATP [cytosol] + Cadmium [cytosol] + H2O [cytosol] -> ADP [cytosol] + Cadmium [periplasm] + H+ [cytosol] + Phosphate [cytosol]. Cadmium (Cd+2) ABC transporter (periplasm) (EC 3.6.3.3, 3.6.3.46), encoded by k141_598_73.
- Cadmium [periplasm] -> Cadmium [cytosol]. Cadmium (+2) transport in via permease (no H+), no gene assigned.
- Cadmium [cytosol] + H+ [periplasm] -> Cadmium [periplasm] + H+ [cytosol]. Cadmium (Cd+2) transport out via proton antiport (periplasm), encoded by k141_286_200.
- ATP [cytosol] + Co2+ [cytosol] + H2O [cytosol] -> ADP [cytosol] + Co2+ [periplasm] + H+ [cytosol] + Phosphate [cytosol]. Cobalt (Co+2) ABC transporter (periplasm), encoded by k141_598_73.
- ATP [cytosol] + Co2+ [periplasm] + H2O [cytosol] -> ADP [cytosol] + Co2+ [cytosol] + H+ [cytosol] + Phosphate [cytosol]. Cobalt II transport via ABC system periplasm I, encoded by k141_432_115.
- Co2+ [cytosol] + H+ [periplasm] -> Co2+ [periplasm] + H+ [cytosol]. Cobalt (Co+2) transport out via proton antiport (periplasm), encoded by k141_286_200.
- ATP [cytosol] + H2O [cytosol] + Potassium [periplasm] -> ADP [cytosol] + H+ [cytosol] + Potassium [cytosol] + Phosphate [cytosol]. Potassium ABC transporter (periplasm) (EC 3.6.3.10, 3.6.3.12), encoded by (k141_644_210 and k141_644_211) or (k141_644_209 and k141_644_210 and k141_644_211) or (k141_644_207 and k141_644_209 and k141_644_210 and k141_644_211).
- H+ [periplasm] + Potassium [cytosol] -> H+ [cytosol] + Potassium [periplasm]. Potassium transport out via proton antiport (periplasm), encoded by k141_598_63 or k141_609_69 or k141_634_34 or k141_635_9 or k141_654_167.
- H+ [periplasm] + Potassium [periplasm] -> H+ [cytosol] + Potassium [cytosol]. Potassium transport in via proton symport (periplasm), encoded by k141_432_260 or k141_598_106 or k141_609_101 or k141_634_43 or (k141_432_260 and k141_634_44).
- H+ [periplasm] + Manganese [cytosol] -> H+ [cytosol] + Manganese [periplasm]. Manganese (Mn+2) transport out via proton antiport (periplasm), encoded by k141_286_200.
- ATP [cytosol] + H2O [cytosol] + Manganese [periplasm] -> ADP [cytosol] + H+ [cytosol] + Manganese [cytosol] + Phosphate [cytosol]. Manganese Mn2 transport via ABC system periplasm (EC 3.6.3.35), encoded by k141_390_3 or k141_496_20 or (k141_390_3 and k141_644_95) or (k141_644_95 and k141_7_30).
- ATP [cytosol] + H2O [cytosol] + Nickel [cytosol] -> ADP [cytosol] + H+ [cytosol] + Nickel [periplasm] + Phosphate [cytosol]. Nickle (Ni+2) ABC transporter (periplasm) (EC 3.6.3.24), encoded by k141_598_73.
- ATP [cytosol] + H2O [cytosol] + Nickel [periplasm] -> ADP [cytosol] + H+ [cytosol] + Nickel [cytosol] + Phosphate [cytosol]. Nickel transport via ABC system (uptake, periplasm) (EC 3.6.3.24), encoded by k141_390_127 or k141_390_78.
- H+ [periplasm] + Nickel [cytosol] -> H+ [cytosol] + Nickel [periplasm]. Nickle (Ni+2) transport out via proton antiport (periplasm), encoded by k141_286_200.
- ATP [cytosol] + H2O [cytosol] + Zinc [cytosol] -> ADP [cytosol] + H+ [cytosol] + Phosphate [cytosol] + Zinc [periplasm]. Zinc (Zn+2) ABC transporter, efflux (periplasm) (EC 3.6.3.5), encoded by k141_598_73.
- ATP [cytosol] + H2O [cytosol] + Zinc [periplasm] -> ADP [cytosol] + H+ [cytosol] + Phosphate [cytosol] + Zinc [cytosol]. Zinc (Zn+2) transport via ABC system (periplasm) (EC 3.6.3.5), encoded by k141_390_3 or (k141_390_3 and k141_644_95) or (k141_644_95 and k141_7_30).
- H+ [periplasm] + Zinc [cytosol] -> H+ [cytosol] + Zinc [periplasm]. Zinc (Zn+2) transport out via proton antiport (periplasm), encoded by k141_286_200.

Genes: k141_408_9, k141_598_73, k141_286_200, k141_598_109, k141_609_469, k141_654_54, k141_432_115, k141_466_46, k141_286_74, k141_7_30, k141_598_145, k141_654_211, k141_432_293, k141_598_39, k141_644_210, k141_644_211, k141_644_209, k141_644_207, k141_432_260, k141_598_106, k141_609_101, k141_634_43, k141_634_44, k141_598_63, k141_609_69, k141_634_34, k141_635_9, k141_654_167, k141_644_48, k141_390_78, k141_516_15, k141_609_104, k141_390_3, k141_496_20, k141_644_95, k141_156_44, k141_156_58, k141_339_12, k141_432_86, k141_544_19, k141_654_67, k141_286_67, k141_390_289, k141_598_16, k141_286_161, k141_390_127, k141_516_18, k141_544_18, k141_544_20, k141_408_73, k141_432_9